sucrose degradation IV (sucrose phosphorylase) in an organism or community that the file does not name
Subsystem of filtered-Reactions.tbl (DriesClose/Validation-PaRMMoSaHN), a genome-scale metabolic model of an organism or community that the file does not name. It holds 7 reactions and 3 genes.

1. ATP:D-fructose 6-phosphotransferase (rxn00547_c0), EC 2.7.1.4
   ATP + D-Fructose → H+ + ADP + D-fructose-6-phosphate  (cytosol)
   Genes: EABAIN_03525 or EABAIN_07665
   KEGG R00760; MetaNetX MNXR106668

2. D-glucose-6-phosphate aldose-ketose-isomerase (rxn00558_c0), EC 5.3.1.9
   D-glucose-6-phosphate ⇌ D-fructose-6-phosphate  (cytosol)
   Genes: EABAIN_11900
   KEGG R00771; MetaNetX MNXR106678

3. beta-D-Glucose 6-phosphate ketol-isomerase (rxn02380_c0), EC 5.3.1.9
   beta-D-Glucose 6-phosphate ⇌ D-fructose-6-phosphate  (cytosol)
   Genes: EABAIN_11900

4. alpha-D-Glucose 6-phosphate ketol-isomerase (rxn01977_c0), EC 5.3.1.9
   D-glucose-6-phosphate ⇌ beta-D-Glucose 6-phosphate  (cytosol)
   Genes: EABAIN_11900

5. ATP:D-fructose 6-phosphotransferase (rxn15081_c0), EC 2.7.1.4
   ATP + D-Fructose → H+ + ADP + 6-O-phosphonato-beta-D-fructofuranose  (cytosol)
   Genes: EABAIN_03525 or EABAIN_07665

6. alpha-D-Glucose 6-phosphate ketol-isomerase (rxn15364_c0), EC 5.3.1.9
   6-O-phosphonato-alpha-D-glucopyranose ⇌ 6-O-phosphonato-beta-D-fructofuranose  (cytosol)
   Genes: EABAIN_11900

7. ATP:D-fructose 6-phosphotransferase (rxn15435_c0), EC 2.7.1.4
   ATP + FRUCTOSE → H+ + ADP + 6-O-phosphonato-beta-D-fructofuranose  (cytosol)
   Genes: EABAIN_03525 or EABAIN_07665

Genes: EABAIN_03525, EABAIN_07665, EABAIN_11900